One subsystem of AGORA2 Salmonella enterica subsp enterica serovar Newport str CVM 21538, a genome-scale metabolic model of Salmonella enterica subsp enterica serovar Newport str CVM 21538, version 2.01: 6 reactions and 4 genes.

1. UDP-apiose:apigenin 7-O-beta-D-glucoside 2-O-beta-D-apiofuranosyltransferase
   Apigenin 7-O-beta-D-glucoside + UDP-apiose <-> Apigenin 7-O-[beta-D-apiosyl-(1->2)-beta-D-glucoside] + H+ + UDP  (cytosol)
   Genes: SEEN538_RS18075

2. arabinotriose arabinosidase, periplasmatic
   Arabinotriose + 2 H2O -> 3 L-arabinose  (periplasm)

3. ATP:L-arabinose 1-phosphotransferase
   L-arabinose + ATP <-> ADP + beta-L-Arabinose 1-phosphate  (cytosol)
   Genes: WP_000143957.1 or SEEN538_RS23360

4. a-galactosidase (melibiose), EC 3.2.1.22
   H2O + Melibiose -> D-Galactose + D-glucose  (cytosol)
   Genes: SEEN538_RS21830
   MetaNetX MNXR93706

5. a-galactosidase (stachyose), EC 3.2.1.22
   H2O + Stachyose <-> D-Galactose + Raffinose  (cytosol)
   Genes: SEEN538_RS21830
   MetaNetX MNXR35877

6. Raffinose galactohydrolase, EC 3.2.1.22
   H2O + Raffinose -> D-Galactose + Sucrose  (cytosol)
   Genes: SEEN538_RS21830
   MetaNetX MNXR32322

Subsystem: Plant polysaccharide degradation